180_genome (pavan-kumar-s/community_modelling): trans, trans-farnesyl diphosphate biosynthesis
Organism: an organism or community that the file does not name
4 reactions and 1 gene.

1. Isopentenyl-diphosphate delta3-delta2-isomerase, EC 5.3.3.2
   Isopentenyldiphosphate ⇌ DMAPP  (cytosol)

2. Dimethylallyl-diphosphate:isopentenyl-diphosphate, EC 2.5.1.1
   Isopentenyldiphosphate + DMAPP ⇌ PPi + H+ + Geranyldiphosphate  (cytosol)
   Genes: NODE_2_161938_161138

3. Geranyl-diphosphate:isopentenyl-diphosphate geranyltrans-transferase, EC 2.5.1.10
   Isopentenyldiphosphate + Geranyldiphosphate → PPi + H+ + Farnesyldiphosphate  (cytosol)
   Genes: NODE_2_161938_161138

4. Isopentenyl phosphate isomerase, EC 5.3.3.2
   Isopentenyl phosphate ⇌ DMAP  (cytosol)